One subsystem of R_bromii (behzadk/ParaGEM), a genome-scale metabolic model of an organism or community that the file does not name: 3 reactions and 3 genes.
The model file names no subsystems; reactions are grouped by the subsystem or pathway that their identifiers have in BiGG, VMH, KEGG or MetaCyc, so a group may be only a fragment of its pathway.

reaction | equation | compartment | EC | gene rule | PMID
Adenylate kinase (Inorganic triphosphate) | AMP + Inorganic triphosphate <-> ADP + Diphosphate | cytosol | 2.7.4.3 | ATCC27255_01378 | -
CMP deaminase | CMP + H+ + H2O -> Ammonium + UMP | cytosol | 3.5.4.12 | ATCC27255_01298 | -
CTP synthase  NH3 | ATP + Ammonium + UTP -> ADP + CTP + 2 H+ + Phosphate | cytosol | 6.3.4.2 | ATCC27255_01942 | -

Genes: ATCC27255_01378, ATCC27255_01298, ATCC27255_01942

Subsystem: Nucleotide Metabolism